Amino Acid Metabolism in Methylomonas koyamae
Subsystem of 07_mko_biomass_model (xinlia/BuildGEM), a genome-scale metabolic model of Methylomonas koyamae. It holds 10 reactions.
The model file names no subsystems; reactions are grouped by the subsystem or pathway that their identifiers have in BiGG, VMH, KEGG or MetaCyc, so a group may be only a fragment of its pathway.

1. Homocitrate synthase (HCITS)
   Acetyl-CoA + 2-Oxoglutarate + H2O -> 2 Hydroxybutane 1 2 4 tricarboxylate C7H7O7 + CoA + H+  (cytosol)

2. L-alanine dehydrogenase (ALAD_L), EC 1.4.1.1
   H+ + NADH + Ammonium + Pyruvate -> L-Alanine + H2O + NAD+  (cytosol)

3. Carboxynorspermidine decarboxylase (CSPMDDC), EC 4.1.1.96
   Carboxyspermidine + H+ -> CO2 + Spermidine  (cytosol)

4. PUTA3, EC 1.2.1.88, 1.5.1.12
   L-Glutamate 5-semialdehyde + H2O + NAD+ -> L-Glutamate + 2 H+ + NADH  (cytosol)

5. Ornithine transacetylase (ORNTAC), EC 2.3.1.35
   N2-Acetyl-L-ornithine + L-Glutamate <-> N-Acetyl-L-glutamate + Ornithine  (cytosol)

6. 2-Acetolactate methylmutase (2ACLMM)
   (S)-2-Acetolactate <-> 2-Oxo-3-hydroxyisovalerate  (cytosol)

7. (R)-2,3-Dihydroxy-3-methylbutanoate:NADP+ oxidoreductase (KARA4)
   (R)-2,3-Dihydroxy-3-methylbutanoate + NADP+ <-> 2-Oxo-3-hydroxyisovalerate + H+ + NADPH  (cytosol)

8. Citramalate synthase (CITMS)
   Acetyl-CoA + H2O + Pyruvate -> Citramalate + CoA + H+  (cytosol)

9. Citramalate dehydratase (CITCIa)
   Citramalate -> Citraconate + H2O  (cytosol)

10. 3-methylmalate hydratase (CITCIb), EC 4.2.1.35
   Citraconate + H2O -> D-erythro-3-Methylmalate  (cytosol)